iPC815 (SBRG/bigg_models_data): Reactions with no subsystem
Organism: an organism or community that the file does not name
52 reactions and 12 genes.

reaction | equation | compartment | EC | gene rule | PMID
Nicotinate-mononucleotide adenylyltransferase | Ammonium + Deamino-NAD+ + ATP -> Diphosphate + H+ + AMP + Nicotinamide adenine dinucleotide | cytosol | 6.3.1.5, 6.3.5.1 | YPO2912 | -
Nicotinate-mononucleotide adenylyltransferase | H2O + Deamino-NAD+ + L-Glutamine + ATP -> L-Glutamate + AMP + H+ + Nicotinamide adenine dinucleotide + Diphosphate | cytosol | 6.3.5.1 | YPO2912 | -
aromatic amino acid aminotransferase | L-Glutamate + 2-keto-4-methylthiobutyrate -> 2-Oxoglutarate + L-Methionine | cytosol | 2.6.1.5, 2.6.1.57 | YPO0322 | -
25C biomass | 0.136 UTP [cytosol] + 0.0011 cardiolipin (tetratetradecanoyl; n-C14:0) [periplasm] + 0.69 L-Leucine [cytosol] + 0.0008 Phosphatidylglycerol (ditetradecanoyl; n-C14:0) [periplasm] + 0.0254 dCTP [cytosol] + 0.25 L-arginine [cytosol] + 0.0247 dTTP [cytosol] + 0.0064 phosphatidylethanolamine (ditetradecanoyl; n-C14:0) [periplasm] + 0.002 cardiolipin (tetrahexadecanoyl; n-C16:0) [periplasm] + 0.073 L-Cysteine [cytosol] + 0.002 Phosphatidylglycerol (dihexadec-9-enoyl; n-C16:1) [periplasm] + 0.5 L-Valine [cytosol] + 0.00013 Nicotinamide adenine dinucleotide phosphate [cytosol] + 0.053 L-Tryptophan [cytosol] + 0.91 Glycine [cytosol] + 0.0247 dATP [cytosol] + 0.52 L-Serine [cytosol] + 0.00215 Nicotinamide adenine dinucleotide [cytosol] + 1e-05 Flavin adenine dinucleotide oxidized [cytosol] + 0.002 cardiolipin (tetraoctadec-11-enoyl; n-C18:1) [periplasm] + 0.0028 cardiolipin (tetrahexadec-9-enoyl; n-C16:1) [periplasm] + 0.26 L-Asparagine [cytosol] + 0.14 L-Methionine [cytosol] + 5e-05 Acetyl-CoA [cytosol] + 0.39 L-Isoleucine [cytosol] + 0.154 Glycogen [cytosol] + 0.001 LPS with pentaacyl lipidA [cytosol] + 0.12 L-Histidine [cytosol] + 0.011 phosphatidylethanolamine (dihexadecanoyl; n-C16:0) [periplasm] + 0.003 UDPglucose [cytosol] + 0.126 CTP [cytosol] + 0.0254 dGTP [cytosol] + 0.0014 Phosphatidylglycerol (dihexadecanoyl; n-C16:0) [periplasm] + 3e-06 Succinyl-CoA [cytosol] + 0.19 L-Phenylalanine [cytosol] + 0.05 5-Methyltetrahydrofolate [cytosol] + 0.001 AMP [cytosol] + 0.27 L-Glutamine [cytosol] + 0.0004 Nicotinamide adenine dinucleotide phosphate - reduced [cytosol] + 0.002 LPS with tetraacyl lipidA [cytosol] + 5e-05 Nicotinamide adenine dinucleotide - reduced [cytosol] + 0.25 L-Lysine [cytosol] + 0.32 L-Proline [cytosol] + 0.001 LPS with hexaacyl lipidA [cytosol] + 6e-06 Coenzyme A [cytosol] + 0.203 GTP [cytosol] + 0.016 phosphatidylethanolamine (dihexadec-9enoyl; n-C16:1) [periplasm] + 0.31 L-Glutamate [cytosol] + 0.007 Spermidine [cytosol] + 0.13 L-Tyrosine [cytosol] + 45.5608 H2O [cytosol] + 0.011 phosphatidylethanolamine (dioctadec-11-enoyl; n-C18:1) [periplasm] + 0.0014 Phosphatidylglycerol (dioctadec-11-enoyl; n-C18:1) [periplasm] + 0.931 L-Alanine [cytosol] + 0.32 L-Aspartate [cytosol] + 0.38 L-Threonine [cytosol] + 45.7318 ATP [cytosol] + 0.035 Putrescine [cytosol] -> 45.5603 H+ [cytosol] + 0.7302 Diphosphate [cytosol] + 45.5628 Phosphate [cytosol] + 45.5608 ADP [cytosol] | several | - | - | -
37C biomass | 0.136 UTP [cytosol] + 0.00086 cardiolipin (tetratetradecanoyl; n-C14:0) [periplasm] + 0.69 L-Leucine [cytosol] + 0.00088 Phosphatidylglycerol (ditetradecanoyl; n-C14:0) [periplasm] + 6e-06 Coenzyme A [cytosol] + 0.00081 cardiolipin (tetraoctadec-11-enoyl; n-C18:1) [periplasm] + 0.0058 phosphatidylethanolamine (ditetradecanoyl; n-C14:0) [periplasm] + 0.0025 cardiolipin (tetrahexadecanoyl; n-C16:0) [periplasm] + 0.073 L-Cysteine [cytosol] + 0.0011 Phosphatidylglycerol (dihexadec-9-enoyl; n-C16:1) [periplasm] + 0.0011 cardiolipin (tetrahexadec-9-enoyl; n-C16:1) [periplasm] + 0.00013 Nicotinamide adenine dinucleotide phosphate [cytosol] + 0.053 L-Tryptophan [cytosol] + 0.126 CTP [cytosol] + 0.007 Spermidine [cytosol] + 0.0247 dATP [cytosol] + 0.52 L-Serine [cytosol] + 0.00082 Phosphatidylglycerol (dioctadec-11-enoyl; n-C18:1) [periplasm] + 0.32 L-Proline [cytosol] + 0.5 L-Valine [cytosol] + 0.26 L-Asparagine [cytosol] + 0.017 phosphatidylethanolamine (dihexadecanoyl; n-C16:0) [periplasm] + 0.12 L-Histidine [cytosol] + 5e-05 Acetyl-CoA [cytosol] + 0.39 L-Isoleucine [cytosol] + 0.931 L-Alanine [cytosol] + 0.154 Glycogen [cytosol] + 0.0247 dTTP [cytosol] + 0.19 L-Phenylalanine [cytosol] + 0.003 UDPglucose [cytosol] + 0.91 Glycine [cytosol] + 0.0254 dGTP [cytosol] + 0.0025 Phosphatidylglycerol (dihexadecanoyl; n-C16:0) [periplasm] + 0.32 L-Aspartate [cytosol] + 0.05 5-Methyltetrahydrofolate [cytosol] + 3e-06 Succinyl-CoA [cytosol] + 0.001 AMP [cytosol] + 0.27 L-Glutamine [cytosol] + 0.004 LPS with tetraacyl lipidA [cytosol] + 5e-05 Nicotinamide adenine dinucleotide - reduced [cytosol] + 0.25 L-Lysine [cytosol] + 0.00215 Nicotinamide adenine dinucleotide [cytosol] + 0.0254 dCTP [cytosol] + 0.203 GTP [cytosol] + 0.0073 phosphatidylethanolamine (dihexadec-9enoyl; n-C16:1) [periplasm] + 0.31 L-Glutamate [cytosol] + 0.25 L-arginine [cytosol] + 0.13 L-Tyrosine [cytosol] + 45.5608 H2O [cytosol] + 0.0054 phosphatidylethanolamine (dioctadec-11-enoyl; n-C18:1) [periplasm] + 0.0004 Nicotinamide adenine dinucleotide phosphate - reduced [cytosol] + 1e-05 Flavin adenine dinucleotide oxidized [cytosol] + 0.14 L-Methionine [cytosol] + 0.38 L-Threonine [cytosol] + 45.7318 ATP [cytosol] + 0.035 Putrescine [cytosol] -> 45.5603 H+ [cytosol] + 0.7302 Diphosphate [cytosol] + 45.5628 Phosphate [cytosol] + 45.5608 ADP [cytosol] | several | - | - | -
glucose-1-phosphate uridylyltransferase | D-Glucose 1-phosphate + H+ + UTP -> UDPglucose + Diphosphate | cytosol | 2.7.7.64, 2.7.7.9 | YPO1539 and YPO1540 | -
CDP-diglyceride synthase | 1;2-didodecanoyl-sn-glycerol 3-phosphate + H+ + CTP -> Diphosphate + CDP-1;2-didodecanoylglycerol | cytosol | 2.7.7.41 | YPO1050 or YPO2816 | -
CDP-diglyceride synthase | CTP + H+ + 1;2-ditetradec-7-enoyl-sn-glycerol 3-phosphate -> CDP-1;2-ditetradec-7-enoylglycerol + Diphosphate | cytosol | 2.7.7.41 | YPO1050 or YPO2816 | -
CDP-diglyceride synthase | H+ + CTP + 1;2-ditetradecanoyl-sn-glycerol 3-phosphate -> CDP-1;2-ditetradecanoylglycerol + Diphosphate | cytosol | 2.7.7.41 | YPO1050 or YPO2816 | -
CDP-diglyceride synthase | CTP + H+ + 1;2-dihexadec-9-enoyl-sn-glycerol 3-phosphate -> Diphosphate + CDP-1;2-dihexadec-9-enoylglycerol | cytosol | 2.7.7.41 | YPO1050 or YPO2816 | -
CDP-diglyceride synthase | CTP + 1;2-dihexadecanoyl-sn-glycerol 3-phosphate + H+ -> Diphosphate + CDP-1;2-dihexadecanoylglycerol | cytosol | 2.7.7.41 | YPO1050 or YPO2816 | -
CDP-diglyceride synthase | CTP + H+ + 1;2-dioctadec-11-enoyl-sn-glycerol 3-phosphate -> CDP-1;2-dioctadec-11-enoylglycerol + Diphosphate | cytosol | 2.7.7.41 | YPO1050 or YPO2816 | -
CDP-diglyceride synthase | CTP + H+ + 1;2-dioctadecanoyl-sn-glycerol 3-phosphate -> Diphosphate + CDP-1;2-dioctadecanoylglycerol | cytosol | 2.7.7.41 | YPO1050 or YPO2816 | -
Glycolate oxidase | Ubiquinone-8 + Glycolate -> Ubiquinol-8 + Glyoxylate | cytosol | - | - | -
Glycolate oxidase | Menaquinone 8 + Glycolate -> Glyoxylate + Menaquinol 8 | cytosol | - | - | -
Glycolate oxidase | 2-Demethylmenaquinone 8 + Glycolate -> 2-Demethylmenaquinol 8 + Glyoxylate | cytosol | - | - | -
5-methylthioribose kinase | 5-Methylthio-D-ribose + ATP -> ADP + H+ + 5-Methylthio-5-deoxy-D-ribose 1-phosphate | cytosol | 2.7.1.100 | - | -
methylthioribose-1-phosphate isomerase | 5-Methylthio-5-deoxy-D-ribose 1-phosphate <-> 5-Methylthio-5-deoxy-D-ribulose 1-phosphate | cytosol | 5.3.1.23 | - | -
methylthioribulose-1-phosphate dehydratase | 5-Methylthio-5-deoxy-D-ribulose 1-phosphate -> 2,3-diketo-5-methylthio-1-phosphopentane + H2O | cytosol | 4.2.1.109 | - | -
2;3-diketo-5-methylthiopentyl-1-phosphate enolase | 2,3-diketo-5-methylthio-1-phosphopentane <-> 2-Hydroxy-3-keto-5-methylthiopentenyl-1-phosphate | cytosol | 3.1.3.77, 5.3.2.5 | - | -
2-hydroxy-3-keto-5-methylthiopentenyl-1-phosphate phosphatase | H2O + 2-Hydroxy-3-keto-5-methylthiopentenyl-1-phosphate <-> Phosphate + 1,2-Dihydroxy-5-(methylthio)pent-1-en-3-one | cytosol | 3.1.3.77, 3.1.3.87 | - | -
1;2-dihydroxy-3-keto-5-methylthiopentene dioxygenase | 1,2-Dihydroxy-5-(methylthio)pent-1-en-3-one + O2 -> Formate + 2-keto-4-methylthiobutyrate + 2 H+ | cytosol | 1.13.11.54 | - | -
enolase-phosphatase E1 | H2O + 2,3-diketo-5-methylthio-1-phosphopentane -> Phosphate + 1,2-Dihydroxy-5-(methylthio)pent-1-en-3-one | cytosol | 3.1.3.77 | - | -
enoyl-[acyl-carrier-protein] reductase (NADH) (n-C4:0) | H+ + Nicotinamide adenine dinucleotide - reduced + But-2-enoyl-[acyl-carrier protein] -> Butyryl-ACP (n-C4:0ACP) + Nicotinamide adenine dinucleotide | cytosol | 2.3.1.- | - | -
enoyl-[acyl-carrier-protein] reductase (NADH) (n-C6:0) | H+ + Nicotinamide adenine dinucleotide - reduced + trans-Hex-2-enoyl-[acyl-carrier protein] -> Hexanoyl-ACP (n-C6:0ACP) + Nicotinamide adenine dinucleotide | cytosol | 2.3.1.- | - | -
enoyl-[acyl-carrier-protein] reductase (NADH) (n-C8:0) | H+ + Nicotinamide adenine dinucleotide - reduced + trans-Oct-2-enoyl-[acyl-carrier protein] -> Octanoyl-ACP (n-C8:0ACP) + Nicotinamide adenine dinucleotide | cytosol | 2.3.1.- | - | -
enoyl-[acyl-carrier-protein] reductase (NADH) (n-C10:0) | trans-Dec-2-enoyl-[acyl-carrier protein] + H+ + Nicotinamide adenine dinucleotide - reduced -> Decanoyl-ACP (n-C10:0ACP) + Nicotinamide adenine dinucleotide | cytosol | 2.3.1.- | - | -
enoyl-[acyl-carrier-protein] reductase (NADH) (n-C12:0) | trans-Dodec-2-enoyl-[acyl-carrier protein] + H+ + Nicotinamide adenine dinucleotide - reduced -> Nicotinamide adenine dinucleotide + Dodecanoyl-ACP (n-C12:0ACP) | cytosol | 2.3.1.- | - | -
enoyl-[acyl-carrier-protein] reductase (NADH) (n-C12:1) | trans-3-cis-5-dodecenoyl-[acyl-carrier protein] + H+ + Nicotinamide adenine dinucleotide - reduced -> cis-dodec-5-enoyl-[acyl-carrier protein] (n-C12:1) + Nicotinamide adenine dinucleotide | cytosol | 1.3.1.9 | - | -
enoyl-[acyl-carrier-protein] reductase (NADH) (n-C14:0) | trans-Tetradec-2-enoyl-[acyl-carrier protein] + H+ + Nicotinamide adenine dinucleotide - reduced -> Myristoyl-ACP (n-C14:0ACP) + Nicotinamide adenine dinucleotide | cytosol | 2.3.1.- | - | -
enoyl-[acyl-carrier-protein] reductase (NADH) (n-C14:1) | H+ + trans-3-cis-7-myristoleoyl-[acyl-carrier protein] + Nicotinamide adenine dinucleotide - reduced -> cis-tetradec-7-enoyl-[acyl-carrier protein] (n-C14:1) + Nicotinamide adenine dinucleotide | cytosol | 1.3.1.9 | - | -
enoyl-[acyl-carrier-protein] reductase (NADH) (n-C16:0) | trans-Hexadec-2-enoyl-[acyl-carrier protein] + H+ + Nicotinamide adenine dinucleotide - reduced -> Nicotinamide adenine dinucleotide + Palmitoyl-ACP (n-C16:0ACP) | cytosol | 1.3.1.9 | - | -
enoyl-[acyl-carrier-protein] reductase (NADH) (n-C16:1) | trans-3-cis-9-palmitoleoyl-[acyl-carrier protein] + H+ + Nicotinamide adenine dinucleotide - reduced -> Nicotinamide adenine dinucleotide + cis-hexadec-9-enoyl-[acyl-carrier protein] (n-C16:1) | cytosol | 1.3.1.9 | - | -
enoyl-[acyl-carrier-protein] reductase (NADH) (n-C18:0) | trans-octadec-2-enoyl-[acyl-carrier protein] + H+ + Nicotinamide adenine dinucleotide - reduced -> Nicotinamide adenine dinucleotide + Octadecanoyl-ACP (n-C18:0ACP) | cytosol | 1.3.1.9 | - | -
enoyl-[acyl-carrier-protein] reductase (NADH) (n-C18:1) | trans-3-cis-11-vacceoyl-[acyl-carrier protein] + Nicotinamide adenine dinucleotide - reduced + H+ -> cis-octadec-11-enoyl-[acyl-carrier protein] (n-C18:1) + Nicotinamide adenine dinucleotide | cytosol | 1.3.1.9 | - | -
enoyl-[acyl-carrier-protein] reductase (NADPH) (n-C4:0) | But-2-enoyl-[acyl-carrier protein] + Nicotinamide adenine dinucleotide phosphate - reduced + H+ -> Nicotinamide adenine dinucleotide phosphate + Butyryl-ACP (n-C4:0ACP) | cytosol | 2.3.1.86 | - | -
enoyl-[acyl-carrier-protein] reductase (NADPH) (n-C6:0) | H+ + trans-Hex-2-enoyl-[acyl-carrier protein] + Nicotinamide adenine dinucleotide phosphate - reduced -> Nicotinamide adenine dinucleotide phosphate + Hexanoyl-ACP (n-C6:0ACP) | cytosol | 2.3.1.86 | - | -
enoyl-[acyl-carrier-protein] reductase (NADPH) (n-C8:0) | trans-Oct-2-enoyl-[acyl-carrier protein] + Nicotinamide adenine dinucleotide phosphate - reduced + H+ -> Nicotinamide adenine dinucleotide phosphate + Octanoyl-ACP (n-C8:0ACP) | cytosol | 2.3.1.86 | - | -
enoyl-[acyl-carrier-protein] reductase (NADPH) (n-C10:0) | H+ + Nicotinamide adenine dinucleotide phosphate - reduced + trans-Dec-2-enoyl-[acyl-carrier protein] -> Nicotinamide adenine dinucleotide phosphate + Decanoyl-ACP (n-C10:0ACP) | cytosol | 2.3.1.86 | - | -
enoyl-[acyl-carrier-protein] reductase (NADPH) (n-C12:0) | trans-Dodec-2-enoyl-[acyl-carrier protein] + H+ + Nicotinamide adenine dinucleotide phosphate - reduced -> Dodecanoyl-ACP (n-C12:0ACP) + Nicotinamide adenine dinucleotide phosphate | cytosol | 2.3.1.86 | - | -
enoyl-[acyl-carrier-protein] reductase (NADPH) (n-C12:1) | H+ + Nicotinamide adenine dinucleotide phosphate - reduced + trans-3-cis-5-dodecenoyl-[acyl-carrier protein] -> Nicotinamide adenine dinucleotide phosphate + cis-dodec-5-enoyl-[acyl-carrier protein] (n-C12:1) | cytosol | 1.3.1.10 | - | -
enoyl-[acyl-carrier-protein] reductase (NADPH) (n-C14:0) | trans-Tetradec-2-enoyl-[acyl-carrier protein] + H+ + Nicotinamide adenine dinucleotide phosphate - reduced -> Nicotinamide adenine dinucleotide phosphate + Myristoyl-ACP (n-C14:0ACP) | cytosol | 2.3.1.86 | - | -
enoyl-[acyl-carrier-protein] reductase (NADPH) (n-C14:1) | H+ + Nicotinamide adenine dinucleotide phosphate - reduced + trans-3-cis-7-myristoleoyl-[acyl-carrier protein] -> Nicotinamide adenine dinucleotide phosphate + cis-tetradec-7-enoyl-[acyl-carrier protein] (n-C14:1) | cytosol | 1.3.1.10 | - | -
enoyl-[acyl-carrier-protein] reductase (NADPH) (n-C16:0) | H+ + Nicotinamide adenine dinucleotide phosphate - reduced + trans-Hexadec-2-enoyl-[acyl-carrier protein] -> Nicotinamide adenine dinucleotide phosphate + Palmitoyl-ACP (n-C16:0ACP) | cytosol | 1.3.1.10 | - | -
enoyl-[acyl-carrier-protein] reductase (NADPH) (n-C16:1) | Nicotinamide adenine dinucleotide phosphate - reduced + H+ + trans-3-cis-9-palmitoleoyl-[acyl-carrier protein] -> Nicotinamide adenine dinucleotide phosphate + cis-hexadec-9-enoyl-[acyl-carrier protein] (n-C16:1) | cytosol | 1.3.1.10 | - | -
enoyl-[acyl-carrier-protein] reductase (NADPH) (n-C18:0) | trans-octadec-2-enoyl-[acyl-carrier protein] + Nicotinamide adenine dinucleotide phosphate - reduced + H+ -> Nicotinamide adenine dinucleotide phosphate + Octadecanoyl-ACP (n-C18:0ACP) | cytosol | 1.3.1.10 | - | -
enoyl-[acyl-carrier-protein] reductase (NADPH) (n-C18:1) | Nicotinamide adenine dinucleotide phosphate - reduced + trans-3-cis-11-vacceoyl-[acyl-carrier protein] + H+ -> Nicotinamide adenine dinucleotide phosphate + cis-octadec-11-enoyl-[acyl-carrier protein] (n-C18:1) | cytosol | 1.3.1.10 | - | -
urea transporter | Urea [extracellular] <-> Urea [periplasm] | several | - | YPO2672 | -
urea transporter | Urea [periplasm] <-> Urea [cytosol] | several | - | YPO2672 | -
ornithine cyclodeaminase | Ornithine <-> Ammonium + L-Proline | cytosol | 4.3.1.12 | YPO4090 | -
diguanylate cyclase | 2 GTP -> 2 Diphosphate + cyclic diguanosine monophosphate | cytosol | - | YPO0425 or YPO0410 or YPO0411 | -
3,5-cyclic-nucleotide phosphodiesterase | H2O + cyclic diguanosine monophosphate -> H+ + 5-Phosphoguanylyl(3->5)guanosine | cytosol | - | YPO3996 | -